One subsystem of lane121s003986_megahit (franciscozorrilla/soil_auxo), a genome-scale metabolic model of an organism or community that the file does not name: 8 reactions and 7 genes.
The model file names no subsystems; reactions are grouped by the subsystem or pathway that their identifiers have in BiGG, VMH, KEGG or MetaCyc, so a group may be only a fragment of its pathway.

- NADP+ + D-Serine <=> 2-Aminomalonate semialdehyde + H+ + NADPH in the cytosol. D-serine dehydrogenase, encoded by k141_57_flag_0_multi_256_9665_len_387475_257.
- NADP+ + L-Serine <=> 2-Aminomalonate semialdehyde + H+ + NADPH in the cytosol. L-serine dehydrogenase (EC 1.1.1.276), encoded by k141_57_flag_0_multi_256_9665_len_387475_257.
- L-Serine + 5,6,7,8-Tetrahydrofolate <=> Glycine + H2O + 5,10-Methylenetetrahydrofolate in the cytosol. Glycine hydroxymethyltransferase, reversible (EC 2.1.2.1), encoded by k141_35_flag_1_multi_266_8995_len_129818_94.
- Acetyl-CoA + Glycine <=> L-2-Amino-3-oxobutanoate + CoA in the cytosol. Glycine C-acetyltransferase (EC 2.3.1.29, 2.3.1.37), encoded by k141_68_flag_0_multi_264_9771_len_276970_188.
- 3-Phospho-D-glycerate + NAD+ => 3-Phosphohydroxypyruvate + H+ + NADH in the cytosol. Phosphoglycerate dehydrogenase (EC 1.1.1.95), encoded by k141_30_flag_0_multi_267_9449_len_116503_53 or k141_62_flag_0_multi_264_0199_len_759741_663.
- 3-Phosphohydroxypyruvate + L-Glutamate => 2-Oxoglutarate + O-Phospho-L-serine in the cytosol. Phosphoserine transaminase (EC 2.6.1.52), encoded by k141_62_flag_0_multi_264_0199_len_759741_560.
- H2O + O2 + Sarcosine => Formaldehyde + Glycine + Hydrogen peroxide in the cytosol. Sarcosine oxidase (EC 1.5.3.1), no gene assigned.
- NAD+ + L-Threonine => L-2-Amino-3-oxobutanoate + H+ + NADH in the cytosol. L-threonine dehydrogenase (EC 1.1.1.103), encoded by k141_68_flag_0_multi_264_9771_len_276970_186.

Subsystem: Glycine and Serine Metabolism